626937.0 (lanl/friendlyNets): Histidine metabolism
Organism: Christensenella minuta
10 reactions and 12 genes.
The model file names no subsystems; reactions are grouped by the subsystem or pathway that their identifiers have in BiGG, VMH, KEGG or MetaCyc, so a group may be only a fragment of its pathway.

- L-histidinol-phosphate + 2-Oxoglutarate <=> imidazole acetol-phosphate + L-Glutamate in the cytosol. 5-Amino-2-oxopentanoate:2-oxoglutarate aminotransferase (EC 2.6.1.9), encoded by hisC.
- ATP + PRPP => Phosphoribosyl-ATP + PPi + H+ in the cytosol. 1-(5-phospho-D-ribosyl)-ATP:diphosphate phospho-alpha-D-ribosyl-transferase (EC 2.4.2.17), encoded by hisZ or hisG.
- H2O + L-histidinol-phosphate => L-Histidinol + Phosphate in the cytosol. L-Histidinol-phosphate phosphohydrolase (EC 3.1.3.15), encoded by B1H56_RS10550.
- NAD + L-Histidinol <=> L-Histidinal + NADH + H+ in the cytosol. L-Histidinol:NAD+ oxidoreductase (EC 1.1.1.23), encoded by hisD.
- H2O + NAD + L-Histidinal => L-Histidine + NADH + 2 H+ in the cytosol. L-Histidinal:NAD+ oxidoreductase (EC 1.1.1.23), encoded by hisD.
- Phosphoribosyl-AMP + H2O <=> phosphoribosylformiminoaicar-phosphate in the cytosol. 1-(5-phospho-D-ribosyl)-AMP 1,6-hydrolase (EC 3.5.4.19), encoded by hisIE.
- H+ + phosphoribosylformiminoaicar-phosphate <=> phosphoribulosylformimino-AICAR-phosphate in the cytosol. N-(5'-Phospho-D-ribosylformimino)-5-amino-1- (5''-phospho-D-ribosyl)-4-imidazolecarboxamide ketol-isomerase (EC 5.3.1.16), encoded by hisA.
- L-Glutamine + phosphoribulosylformimino-AICAR-phosphate => D-erythro-imidazol-glycerol-phosphate + L-Glutamate + 2 H+ + AICAR in the cytosol. Imidazole-glycerol-3-phosphate synthase (EC 2.4.2.-, 4.1.3.-, 4.3.2.10), encoded by hisF or hisH.
- D-erythro-imidazol-glycerol-phosphate => H2O + imidazole acetol-phosphate in the cytosol. D-erythro-1-(Imidazol-4-yl)glycerol 3-phosphate hydro-lyase (EC 4.2.1.19), encoded by hisB.
- Imidazole acetaldehyde + H2O + NAD => 4-Imidazoleacetate + NADH + 2 H+ in the cytosol. Imidazole acetaldehyde:NAD+ oxidoreductase (EC 1.2.1.3), encoded by WP_066520614.1 or B1H56_RS13890.

Genes: hisC, hisZ, hisG, B1H56_RS10550, hisD, hisIE, hisA, hisF, hisH, WP_066520614.1, B1H56_RS13890, hisB